One subsystem of Genome-scale model of Yarrowia lipolytica W29 (yhong075-sketch/iyali26_gem), a genome-scale metabolic model of Yarrowia lipolytica: 34 reactions and 9 genes.

- farnesyl diphosphate + isopentenyl diphosphate + 3 H+_p+1 -> diphosphate + geranylgeranyl diphosphate in the lipid particle. cis-prenyltransferase step 01 (EC 2.5.1.29, 2.5.1.-), encoded by YALI1_C26036g [YALI1C26036g] or YALI1_D21543g [YALI1D21543g].
- isopentenyl diphosphate + geranylgeranyl diphosphate -> diphosphate + pentaprenyl diphosphate in the lipid particle. cis-prenyltransferase step 02 (EC 2.5.1.81, 2.5.1.-), encoded by YALI1_C26036g [YALI1C26036g] or YALI1_D21543g [YALI1D21543g]. MetaNetX MNXR174168.
- isopentenyl diphosphate + pentaprenyl diphosphate -> diphosphate + hexaprenyl diphosphate in the lipid particle. cis-prenyltransferase step 03 (EC 2.5.1.-), encoded by YALI1_C26036g [YALI1C26036g] or YALI1_D21543g [YALI1D21543g]. MetaNetX MNXR174168.
- isopentenyl diphosphate + hexaprenyl diphosphate -> diphosphate + heptaprenyl diphosphate in the lipid particle. cis-prenyltransferase step 04 (EC 2.5.1.-), encoded by YALI1_C26036g [YALI1C26036g] or YALI1_D21543g [YALI1D21543g]. MetaNetX MNXR174168.
- isopentenyl diphosphate + heptaprenyl diphosphate -> diphosphate + octaprenyl diphosphate in the lipid particle. cis-prenyltransferase step 05 (EC 2.5.1.-), encoded by YALI1_C26036g [YALI1C26036g] or YALI1_D21543g [YALI1D21543g]. MetaNetX MNXR174168.
- isopentenyl diphosphate + octaprenyl diphosphate -> diphosphate + nonaprenyl diphosphate in the lipid particle. cis-prenyltransferase step 06 (EC 2.5.1.85, 2.5.1.-), encoded by YALI1_C26036g [YALI1C26036g] or YALI1_D21543g [YALI1D21543g]. MetaNetX MNXR174168.
- isopentenyl diphosphate + nonaprenyl diphosphate -> diphosphate + decaprenyl diphosphate in the lipid particle. cis-prenyltransferase step 07 (EC 2.5.1.-), encoded by YALI1_C26036g [YALI1C26036g] or YALI1_D21543g [YALI1D21543g]. MetaNetX MNXR174168.
- isopentenyl diphosphate + decaprenyl diphosphate -> diphosphate + undecaprenyl diphosphate in the lipid particle. cis-prenyltransferase step 08 (EC 2.5.1.87, 2.5.1.-), encoded by YALI1_C26036g [YALI1C26036g] or YALI1_D21543g [YALI1D21543g]. MetaNetX MNXR174168.
- isopentenyl diphosphate + undecaprenyl diphosphate -> diphosphate + dodecaprenyl diphosphate in the lipid particle. cis-prenyltransferase step 09 (EC 2.5.1.87, 2.5.1.-), encoded by YALI1_C26036g [YALI1C26036g] or YALI1_D21543g [YALI1D21543g]. MetaNetX MNXR174168.
- isopentenyl diphosphate + dodecaprenyl diphosphate -> diphosphate + tridecaprenyl diphosphate in the lipid particle. cis-prenyltransferase step 10 (EC 2.5.1.87, 2.5.1.-), encoded by YALI1_C26036g [YALI1C26036g] or YALI1_D21543g [YALI1D21543g]. MetaNetX MNXR174168.
- isopentenyl diphosphate + tridecaprenyl diphosphate -> diphosphate + tetradecaprenyl diphosphate in the lipid particle. cis-prenyltransferase step 11 (EC 2.5.1.87, 2.5.1.-), encoded by YALI1_C26036g [YALI1C26036g] or YALI1_D21543g [YALI1D21543g]. MetaNetX MNXR174168.
- isopentenyl diphosphate + tetradecaprenyl diphosphate -> diphosphate + pentadecaprenyl diphosphate in the lipid particle. cis-prenyltransferase step 12 (EC 2.5.1.87, 2.5.1.-), encoded by YALI1_C26036g [YALI1C26036g] or YALI1_D21543g [YALI1D21543g]. MetaNetX MNXR174168.
- isopentenyl diphosphate + pentadecaprenyl diphosphate -> diphosphate + hexadecaprenyl diphosphate in the lipid particle. cis-prenyltransferase step 13 (EC 2.5.1.87, 2.5.1.-), encoded by YALI1_C26036g [YALI1C26036g] or YALI1_D21543g [YALI1D21543g]. MetaNetX MNXR174168.
- isopentenyl diphosphate + hexadecaprenyl diphosphate <-> diphosphate + heptadecaprenyl diphosphate in the lipid particle. cis-prenyltransferase step 14 (EC 2.5.1.87, 2.5.1.-), encoded by YALI1_C26036g [YALI1C26036g] or YALI1_D21543g [YALI1D21543g]. MetaNetX MNXR174168.
- isopentenyl diphosphate + heptadecaprenyl diphosphate <-> diphosphate + octadecaprenyl diphosphate in the lipid particle. cis-prenyltransferase step 15 (EC 2.5.1.87, 2.5.1.-), encoded by YALI1_C26036g [YALI1C26036g] or YALI1_D21543g [YALI1D21543g]. MetaNetX MNXR174168.
- isopentenyl diphosphate + octadecaprenyl diphosphate -> diphosphate + nonadecaprenyl diphosphate in the lipid particle. cis-prenyltransferase step 16 (EC 2.5.1.87, 2.5.1.-), encoded by YALI1_C26036g [YALI1C26036g] or YALI1_D21543g [YALI1D21543g]. MetaNetX MNXR174168.
- isopentenyl diphosphate + nonadecaprenyl diphosphate -> diphosphate + icosaprenyl diphosphate in the lipid particle. cis-prenyltransferase step 17 (EC 2.5.1.87, 2.5.1.-), encoded by YALI1_C26036g [YALI1C26036g] or YALI1_D21543g [YALI1D21543g]. MetaNetX MNXR174168.
- isopentenyl diphosphate + icosaprenyl diphosphate -> diphosphate + henicosaprenyl diphosphate in the lipid particle. cis-prenyltransferase step 18 (EC 2.5.1.87, 2.5.1.-), encoded by YALI1_C26036g [YALI1C26036g] or YALI1_D21543g [YALI1D21543g]. MetaNetX MNXR174168.
- isopentenyl diphosphate + henicosaprenyl diphosphate -> diphosphate + docosaprenyl diphosphate in the lipid particle. cis-prenyltransferase step 19 (EC 2.5.1.87, 2.5.1.-), encoded by YALI1_C26036g [YALI1C26036g] or YALI1_D21543g [YALI1D21543g]. MetaNetX MNXR174168.
- isopentenyl diphosphate + prenyl diphosphate + 3 H+_p+1 -> diphosphate + geranyl diphosphate in the cytoplasm. dimethylallyltranstransferase (EC 2.5.1.1, 2.5.1.10), encoded by YALI1_E06759g [YALI1E06759g]. MetaNetX MNXR137747.
- isopentenyl diphosphate + geranyl diphosphate -> diphosphate + farnesyl diphosphate + 3 H+_p+1 in the cytoplasm. geranyltranstransferase (EC 2.5.1.10, 2.5.1.1), encoded by YALI1_E06759g [YALI1E06759g]. MetaNetX MNXR179148.
- isopentenyl diphosphate + farnesyl diphosphate + 3 H+_p+1 -> diphosphate + geranylgeranyl diphosphate in the cytoplasm. farnesyltranstransferase (EC 2.5.1.29), encoded by YALI1_D21022g [YALI1D21022g]. MetaNetX MNXR198304.
- isopentenyl diphosphate + geranylgeranyl diphosphate -> diphosphate + pentaprenyl diphosphate in the cytoplasm. geranylgeranyltranstransferase (EC 2.5.1.-, 2.5.1.81), no gene assigned. MetaNetX MNXR145010.
- 2 H+_p+1 + 2 NADPH + 3-hydroxy-3-methylglutaryl-CoA -> 2 NADP(+)_C21H28N7O17P3 + coenzyme A + (R)-mevalonate in the cytoplasm. hydroxymethylglutaryl CoA reductase (EC 1.1.1.34), encoded by YALI1_E05731g [YALI1E05731g]. Rhea 15989, 15990; KEGG R02082; MetaNetX MNXR145221.
- ATP + (R)-mevalonate -> ADP + (R)-5-phosphomevalonic acid in the cytoplasm. mevalonate kinase (atp) (EC 2.7.1.36), encoded by YALI1_B21004g [YALI1B21004g]. Rhea 17065, 17066; KEGG R02245; MetaNetX MNXR145601.
- ATP + (R)-5-phosphomevalonic acid -> ADP + (R)-5-diphosphomevalonic acid in the cytoplasm. phosphomevalonate kinase (EC 2.7.4.2), encoded by COBRAProtein569 [YALI1E07506g]. Rhea 16341, 16342; KEGG R03245; MetaNetX MNXR146087.
- ATP + (R)-5-diphosphomevalonic acid -> phosphate + carbon dioxide + ADP + isopentenyl diphosphate in the cytoplasm. mevalonate pyrophoshate decarboxylase (EC 4.1.1.33), encoded by YALI1_F08363g [YALI1F08363g]. Rhea 23732, 23733; KEGG R01121; MetaNetX MNXR153392.
- isopentenyl diphosphate <-> prenyl diphosphate + 3 H+_p+1 in the cytoplasm. isopentenyl-diphosphate D-isomerase (EC 5.3.3.2), encoded by YALI1_F06018g [YALI1F06018g]. Rhea 23284, 23285; KEGG R01123; MetaNetX MNXR100796.
- 2 H+_p+1 + isopentenyl diphosphate + trans,trans-Farnesyl diphosphate -> diphosphate + Dehydrodolichol diphosphate in the cytoplasm. (2E,6E)-farnesyl-diphosphate:isopentenyl-diphosphate cistransferase (adding 10-55 isopentenyl units) (EC 2.5.1.-), encoded by YALI1_C26036g [YALI1C26036g] or YALI1_D21543g [YALI1D21543g]. MetaNetX MNXR173436.
- 6.5 oxygen + Dehydrodolichol diphosphate -> 3 H2O + 5 carbon dioxide + Dolichyl diphosphate in the cytoplasm. NO NAME, no gene assigned.
- isopentenyl diphosphate + geranyl diphosphate -> diphosphate + trans,trans-Farnesyl diphosphate in the cytoplasm. Geranyl-diphosphate:isopentenyl-diphosphate geranyltrans-transferase (EC 2.5.1.1, 2.5.1.10), encoded by YALI1_D21022g [YALI1D21022g] or YALI1_E06759g [YALI1E06759g]. Rhea 19361, 19362; KEGG R02003; MetaNetX MNXR198625.
- CTP + (R)-mevalonate -> CDP + (R)-5-phosphomevalonic acid in the cytoplasm. mevalonate kinase (ctp) (EC 2.7.1.36), encoded by YALI1_B21004g [YALI1B21004g]. MetaNetX MNXR188389.
- GTP + (R)-mevalonate -> GDP + (R)-5-phosphomevalonic acid in the cytoplasm. mevalonate kinase (gtp) (EC 2.7.1.36), encoded by YALI1_B21004g [YALI1B21004g]. MetaNetX MNXR188391.
- UTP + (R)-mevalonate -> UDP + (R)-5-phosphomevalonic acid in the cytoplasm. mevalonate kinase (UTP) (EC 2.7.1.36), encoded by YALI1_B21004g [YALI1B21004g]. MetaNetX MNXR188393.

Genes: YALI1_C26036g, YALI1_D21543g, YALI1_E06759g, YALI1_D21022g, YALI1_E05731g, YALI1_F06018g, YALI1_B21004g, YALI1_F08363g, COBRAProtein569

Subsystem: Terpenoid backbone biosynthesis